One subsystem of Path2Models BMID000000140237, a genome-scale metabolic model of Campylobacter jejuni subsp. jejuni serotype HS:41 (strain ICDCCJ07001): 1 reaction and 1 gene.
The model assigns no subsystems; reactions are grouped by the KEGG pathway of their KEGG reaction, so a group may be only a fragment of its pathway. Arrows are two-way because the pipeline did not curate directions.

reaction | equation | compartment | EC | gene rule | PMID
R05976_c | Dolichyl diphosphate + MNXM9288 <=> Protein asparagine + MNXM9308 | intracellular | 2.4.99.18 | ICDCCJ_1083 | -

Subsystem: N-Glycan biosynthesis